A KEGG organism pathway
Organism: Salmonella enterica subsp. enterica serovar Typhimurium T000240 (Prokaryotes > Bacteria > Enterobacteria > Salmonella)
Projected from a reference pathway through KEGG orthologs, so not all of it need apply to this organism.

Reaction sequence 1
Step 1: L-Aspartate => Iminoaspartate. L-Aspartate + Oxygen <=> Iminoaspartate + Hydrogen peroxide (R00481, EC 1.4.3.16). Catalysed by L-aspartate oxidase: STMDT12_C26660.
Step 2: Iminoaspartate => Quinolinate. Quinolinate + 2 H2O + Orthophosphate <=> Iminoaspartate + Glycerone phosphate (R04292, EC 2.5.1.72). Catalysed by quinolinate synthase: STMDT12_C08090.
Step 3: Quinolinate => Nicotinate D-ribonucleotide. Nicotinate D-ribonucleotide + Diphosphate + CO2 <=> Quinolinate + 5-Phospho-alpha-D-ribose 1-diphosphate (R03348, EC 2.4.2.19). Catalysed by nicotinate-nucleotide pyrophosphorylase (carboxylating): STMDT12_C01460.
Step 4: Nicotinate D-ribonucleotide <=> Deamino-NAD+. ATP + Nicotinate D-ribonucleotide <=> Diphosphate + Deamino-NAD+ (R03005, EC 2.7.7.1, 2.7.7.18). Catalysed by nicotinate-nucleotide adenylyltransferase: nadD (STMDT12_C07080); HTH-type transcriptional regulator, transcriptional repressor of NAD biosynthesis genes: STMDT12_C47050.
Step 5: Deamino-NAD+ => NAD+. ATP + Deamino-NAD+ + Ammonia <=> AMP + Diphosphate + NAD+ (R00189, EC 6.3.1.5). Catalysed by NAD+ synthase: nadE (STMDT12_C13270).

Further reactions
- Succinate semialdehyde => Succinate. Succinate semialdehyde + NAD+ + H2O <=> Succinate + NADH + H+ (R00713, EC 1.2.1.16, 1.2.1.24). Catalysed by succinate-semialdehyde dehydrogenase / glutarate-semialdehyde dehydrogenase: gabD (STMDT12_C28440), STMDT12_C46480; succinate-semialdehyde dehydrogenase: STMDT12_C15400.
- Succinate semialdehyde => Succinate. Succinate semialdehyde + NADP+ + H2O <=> Succinate + NADPH + H+ (R00714, EC 1.2.1.16, 1.2.1.79). Catalysed by succinate-semialdehyde dehydrogenase / glutarate-semialdehyde dehydrogenase: gabD, STMDT12_C46480; succinate-semialdehyde dehydrogenase: STMDT12_C15400.
- Nicotinate D-ribonucleotide <=> Nicotinate. Nicotinate D-ribonucleotide + Diphosphate + ADP + Orthophosphate <=> Nicotinate + 5-Phospho-alpha-D-ribose 1-diphosphate + ATP + H2O + H+ (R01724, EC 6.3.4.21). Catalysed by nicotinate phosphoribosyltransferase: STMDT12_C10220.
- Nicotinate D-ribonucleotide => Nicotinate D-ribonucleoside. Nicotinate D-ribonucleotide + H2O <=> Nicotinate D-ribonucleoside + Orthophosphate (R03346, EC 3.1.3.5). Catalysed by 5'-nucleotidase: STMDT12_C07370; 5'/3'-nucleotidase: surE (STMDT12_C29760); 5'-nucleotidase / UDP-sugar diphosphatase: ushA (STMDT12_C05580).
- Nicotinate D-ribonucleoside <=> Nicotinate. Nicotinate D-ribonucleoside + Orthophosphate <=> Nicotinate + alpha-D-Ribose 1-phosphate + H+ (R02295, EC 2.4.2.1). Catalysed by purine-nucleoside phosphorylase: STMDT12_C24400; purine-nucleoside phosphorylase: deoD (STMDT12_C46950).
- Deamino-NAD+ => Nicotinate D-ribonucleotide. Deamino-NAD+ + H2O <=> AMP + Nicotinate D-ribonucleotide (R03004, EC 3.6.1.22, 3.6.1.9). Catalysed by NAD+ diphosphatase: nudC (STMDT12_C43030); nucleoside triphosphate diphosphatase: mazG (STMDT12_C30060).
- Nicotinamide => Nicotinate. Nicotinamide + H2O <=> Nicotinate + Ammonia (R01268, EC 3.5.1.19). Catalysed by nicotinamidase/pyrazinamidase: STMDT12_C13100.
- NAD+ => Nicotinamide D-ribonucleotide. NAD+ + H2O <=> AMP + Nicotinamide D-ribonucleotide (R00103, EC 3.6.1.22, 3.6.1.9). Catalysed by NAD+ diphosphatase: nudC; nucleoside triphosphate diphosphatase: mazG.
- Nicotinamide D-ribonucleotide <=> NAD+. ATP + Nicotinamide D-ribonucleotide <=> Diphosphate + NAD+ (R00137, EC 2.7.7.1, 2.7.7.18). Catalysed by nicotinate-nucleotide adenylyltransferase: nadD; HTH-type transcriptional regulator, transcriptional repressor of NAD biosynthesis genes: STMDT12_C47050.
- NAD+ => NADP+. ATP + NAD+ <=> ADP + NADP+ (R00104, EC 2.7.1.23). Catalysed by NAD+ kinase: ppnK (STMDT12_C27360).
- NAD+ <=> NADP+. NADPH + NAD+ <=> NADP+ + NADH (R00112, EC 1.6.1.1). Catalysed by NAD(P) transhydrogenase: STMDT12_C42730.
- NAD+ => Nicotinamide. NAD+ + Histone N6-acetyl-L-lysine + H2O <=> Nicotinamide + Histone-L-lysine + O-Acetyl-ADP-ribose + H+ (R10633, EC 2.3.1.286). Catalysed by NAD-dependent protein deacetylase/lipoamidase: STMDT12_C12400.
- NAD+ => Nicotinamide. NAD+ + Protein N6-acetyl-L-lysine + H2O <=> Nicotinamide + Protein lysine + O-Acetyl-ADP-ribose + H+ (R10634, EC 2.3.1.286). Catalysed by NAD-dependent protein deacetylase/lipoamidase: STMDT12_C12400.
- NAD+ <=> NADP+. NADPH + NAD+ + H+ <=> NADP+ + NADH + H+ (R13176, EC 7.1.1.1). Catalysed by proton-translocating NAD(P)+ transhydrogenase subunit alpha: pntA (STMDT12_C14920); proton-translocating NAD(P)+ transhydrogenase subunit beta: pntB (STMDT12_C14930).
- Nicotinamide D-ribonucleotide => Nicotinate D-ribonucleotide. Nicotinamide D-ribonucleotide + H2O <=> Nicotinate D-ribonucleotide + Ammonia (R02322, EC 3.5.1.42). Catalysed by nicotinamide-nucleotide amidase: STMDT12_C28790.
- Nicotinamide D-ribonucleotide => Nicotinamide-beta-riboside. Nicotinamide D-ribonucleotide + H2O <=> Nicotinamide-beta-riboside + Orthophosphate (R02323, EC 3.1.3.5). Catalysed by 5'-nucleotidase: STMDT12_C07370; 5'/3'-nucleotidase: surE; 5'-nucleotidase / UDP-sugar diphosphatase: ushA.
- Nicotinamide-beta-riboside <=> Nicotinamide. Nicotinamide-beta-riboside + Orthophosphate <=> Nicotinamide + alpha-D-Ribose 1-phosphate (R02294, EC 2.4.2.1). Catalysed by purine-nucleoside phosphorylase: STMDT12_C24400; purine-nucleoside phosphorylase: deoD.
- Nicotinamide-beta-riboside => Nicotinamide D-ribonucleotide. ATP + Nicotinamide-beta-riboside <=> ADP + Nicotinamide D-ribonucleotide (R02324, EC 2.7.1.22). Catalysed by HTH-type transcriptional regulator, transcriptional repressor of NAD biosynthesis genes: STMDT12_C47050.

This pathway is Nicotinate and nicotinamide metabolism - Salmonella enterica subsp. enterica serovar Typhimurium T000240.
KEGG pathway sem00760
Class: Metabolism > Metabolism of cofactors and vitamins

Modules complete in this genome
- NAD biosynthesis, aspartate => quinolinate => NAD (M00115)
